Histidine metabolism in Psychrobacter cryohalolentis
Subsystem of Psychrobacter_cryohalolentis_S28_bc23_testmultiplegenomes (TheMEMOLab/SalmonMicrobialGenomeAtlas_SMGA), a genome-scale metabolic model of Psychrobacter cryohalolentis. It holds 14 reactions and 21 genes.
The model file names no subsystems; reactions are grouped by the subsystem or pathway that their identifiers have in BiGG, VMH, KEGG or MetaCyc, so a group may be only a fragment of its pathway.

1. 1 5 phospho D ribosyl ATP diphosphate phospho alpha D ribosyl transferase (R_rxn00789), EC 2.4.2.17
   ATP + 5-Phospho-alpha-D-ribose 1-diphosphate → H+ + Diphosphate + 1-(5-Phosphoribosyl)-ATP  (cytosol)
   Genes: Psychrobacter_cryohalolentis_S28_bc23__testmultiplegenomes.RAST.CDS.707 or Psychrobacter_cryohalolentis_S28_bc23__testmultiplegenomes.RAST.CDS.2368

2. Phosphoribosyl ATP pyrophosphohydrolase (R_rxn02834), EC 3.6.1.31
   H2O + 1-(5-Phosphoribosyl)-ATP → 2 H+ + Diphosphate + 1-(5-Phosphoribosyl)-AMP  (cytosol)
   Genes: Psychrobacter_cryohalolentis_S28_bc23__testmultiplegenomes.RAST.CDS.2488

3. 1 5 phospho D ribosyl AMP 1 6 hydrolase (R_rxn02835), EC 3.5.4.19
   H2O + 1-(5-Phosphoribosyl)-AMP ⇌ 1-(5-Phosphoribosyl)-5-[(5-phosphoribosylamino)methylideneamino]imidazole-4-carboxamide  (cytosol)
   Genes: Psychrobacter_cryohalolentis_S28_bc23__testmultiplegenomes.RAST.CDS.2488

4. N 5 Phospho D ribosylformimino 5 amino 1 5 phospho D ribosyl 4 imidazolecarboxamide ketol isomerase (R_rxn03175), EC 5.3.1.16
   H+ + 1-(5-Phosphoribosyl)-5-[(5-phosphoribosylamino)methylideneamino]imidazole-4-carboxamide ⇌ 5-[(5-phospho-1-deoxyribulos-1-ylamino)methylideneamino]-1-(5-phosphoribosyl)imidazole-4-carboxamide  (cytosol)
   Genes: Psychrobacter_cryohalolentis_S28_bc23__testmultiplegenomes.RAST.CDS.2593

5. R04558 (R_rxn03135), EC 2.4.2.-, 4.1.3.-, 4.3.2.10
   L-Glutamine + 5-[(5-phospho-1-deoxyribulos-1-ylamino)methylideneamino]-1-(5-phosphoribosyl)imidazole-4-carboxamide → 2 H+ + L-Glutamate + D-erythro-1-(Imidazol-4-yl)glycerol 3-phosphate + 5-Amino-1-(5-Phospho-D-ribosyl)imidazole-4-carboxamide  (cytosol)
   Genes: Psychrobacter_cryohalolentis_S28_bc23__testmultiplegenomes.RAST.CDS.2611 or Psychrobacter_cryohalolentis_S28_bc23__testmultiplegenomes.RAST.CDS.2561

6. D erythro 1 Imidazol 4 ylglycerol 3 phosphate hydro lyase (R_rxn02473), EC 4.2.1.19
   D-erythro-1-(Imidazol-4-yl)glycerol 3-phosphate → H2O + 3-(Imidazol-4-yl)-2-oxopropyl phosphate  (cytosol)
   Genes: Psychrobacter_cryohalolentis_S28_bc23__testmultiplegenomes.RAST.CDS.2612

7. 5 Amino 2 oxopentanoate 2 oxoglutarate aminotransferase (R_rxn02320), EC 2.6.1.9
   2-Oxoglutarate + L-Histidinol phosphate ⇌ L-Glutamate + 3-(Imidazol-4-yl)-2-oxopropyl phosphate  (cytosol)
   Genes: Psychrobacter_cryohalolentis_S28_bc23__testmultiplegenomes.RAST.CDS.1332 and Psychrobacter_cryohalolentis_S28_bc23__testmultiplegenomes.RAST.CDS.2366

8. N Formimino L glutamate formiminohydrolase (R_rxn01639), EC 3.5.3.8
   L-Glutamate + Formamide → H2O + N-Formimidoyl-L-glutamate  (cytosol)
   Genes: Psychrobacter_cryohalolentis_S28_bc23__testmultiplegenomes.RAST.CDS.2094 or Psychrobacter_cryohalolentis_S28_bc23__testmultiplegenomes.RAST.CDS.1020

9. 4 imidazolone 5 propanoate amidohydrolase (R_rxn01642), EC 3.5.2.7
   H2O + H+ + 4-Imidazolone-5-propanoate → N-Formimidoyl-L-glutamate  (cytosol)
   Genes: Psychrobacter_cryohalolentis_S28_bc23__testmultiplegenomes.RAST.CDS.2095 or Psychrobacter_cryohalolentis_S28_bc23__testmultiplegenomes.RAST.CDS.1019

10. 4 5 Dihydro 4 oxo 5 imidazolepropanoate hydro lyase (R_rxn02085), EC 4.2.1.49
   H+ + 4-Imidazolone-5-propanoate ⇌ H2O + Urocanate  (cytosol)
   Genes: Psychrobacter_cryohalolentis_S28_bc23__testmultiplegenomes.RAST.CDS.1023 or Psychrobacter_cryohalolentis_S28_bc23__testmultiplegenomes.RAST.CDS.2091

11. L Histidinol NAD plus oxidoreductase (R_rxn02159), EC 1.1.1.23
   NAD+ + L-Histidinol ⇌ H+ + NADH + histl_L  (cytosol)
   Genes: Psychrobacter_cryohalolentis_S28_bc23__testmultiplegenomes.RAST.CDS.2367

12. L histidinal NAD plus oxidoreductase (R_rxn00863), EC 1.1.1.23
   H2O + NAD+ + histl_L → 2 H+ + NADH + L-Histidine  (cytosol)
   Genes: Psychrobacter_cryohalolentis_S28_bc23__testmultiplegenomes.RAST.CDS.2367

13. L histidine ammonia lyase urocanate forming (R_rxn00867), EC 4.3.1.3
   L-Histidine → Ammonium + Urocanate  (cytosol)
   Genes: Psychrobacter_cryohalolentis_S28_bc23__testmultiplegenomes.RAST.CDS.2093 or Psychrobacter_cryohalolentis_S28_bc23__testmultiplegenomes.RAST.CDS.1021

14. Imidazole acetaldehyde NAD plus oxidoreductase (R_rxn02853), EC 1.2.1.3
   H2O + NAD+ + Imidazole-4-acetaldehyde → 2 H+ + NADH + Imidazole-4-acetate  (cytosol)
   Genes: Psychrobacter_cryohalolentis_S28_bc23__testmultiplegenomes.RAST.CDS.1200 or Psychrobacter_cryohalolentis_S28_bc23__testmultiplegenomes.RAST.CDS.1991 or Psychrobacter_cryohalolentis_S28_bc23__testmultiplegenomes.RAST.CDS.1130

Genes: Psychrobacter_cryohalolentis_S28_bc23__testmultiplegenomes.RAST.CDS.707, Psychrobacter_cryohalolentis_S28_bc23__testmultiplegenomes.RAST.CDS.2368, Psychrobacter_cryohalolentis_S28_bc23__testmultiplegenomes.RAST.CDS.2367, Psychrobacter_cryohalolentis_S28_bc23__testmultiplegenomes.RAST.CDS.2093, Psychrobacter_cryohalolentis_S28_bc23__testmultiplegenomes.RAST.CDS.1021, Psychrobacter_cryohalolentis_S28_bc23__testmultiplegenomes.RAST.CDS.2094, Psychrobacter_cryohalolentis_S28_bc23__testmultiplegenomes.RAST.CDS.1020, Psychrobacter_cryohalolentis_S28_bc23__testmultiplegenomes.RAST.CDS.2095, Psychrobacter_cryohalolentis_S28_bc23__testmultiplegenomes.RAST.CDS.1019, Psychrobacter_cryohalolentis_S28_bc23__testmultiplegenomes.RAST.CDS.1023, Psychrobacter_cryohalolentis_S28_bc23__testmultiplegenomes.RAST.CDS.2091, Psychrobacter_cryohalolentis_S28_bc23__testmultiplegenomes.RAST.CDS.1332, Psychrobacter_cryohalolentis_S28_bc23__testmultiplegenomes.RAST.CDS.2366, Psychrobacter_cryohalolentis_S28_bc23__testmultiplegenomes.RAST.CDS.2612, Psychrobacter_cryohalolentis_S28_bc23__testmultiplegenomes.RAST.CDS.2488, Psychrobacter_cryohalolentis_S28_bc23__testmultiplegenomes.RAST.CDS.1200, Psychrobacter_cryohalolentis_S28_bc23__testmultiplegenomes.RAST.CDS.1991, Psychrobacter_cryohalolentis_S28_bc23__testmultiplegenomes.RAST.CDS.1130, Psychrobacter_cryohalolentis_S28_bc23__testmultiplegenomes.RAST.CDS.2611, Psychrobacter_cryohalolentis_S28_bc23__testmultiplegenomes.RAST.CDS.2561, Psychrobacter_cryohalolentis_S28_bc23__testmultiplegenomes.RAST.CDS.2593